A KEGG organism pathway
Organism: Riemerella anatipestifer RA-CH-2 (Prokaryotes > Bacteria > Bacteroidota > Riemerella)
Projected from a reference pathway through KEGG orthologs, so not all of it need apply to this organism.

[Genes]
* G148_0780: putative EndoIII-related endonuclease [K10773; EC 3.2.2.-, 4.2.99.18]
* G148_1875: Uracil DNA glycosylase [K03648; EC 3.2.2.27]
* G148_2032: A/G-specific DNA glycosylase [K03575; EC 3.2.2.31]
* G148_1390: 3-methyladenine DNA glycosylase [K01246; EC 3.2.2.20]
* G148_1018: Exonuclease III [K01142; EC 3.1.11.2]
* G148_1419: DNA polymerase I - 3'-5' exonuclease and polymerase domains [K02335; EC 2.7.7.7]
* G148_0752: Single-stranded DNA-specific exonuclease [K07462; EC 3.1.-.-]
* G148_1982: NAD-dependent DNA ligase (contains BRCT domain type II) [K01972; EC 6.5.1.2]

The pathway described above: Base excision repair - Riemerella anatipestifer RA-CH-2
KEGG pathway rae03410
Class: Genetic Information Processing > Replication and repair
